One subsystem of AGORA2 Helicobacter pylori Rif2, a genome-scale metabolic model of Helicobacter pylori Rif2, version 2.01: 19 reactions and 8 genes.
Reactions are grouped by the subsystem they have in other AGORA2 strains.

reaction | equation | compartment | EC | gene rule | PMID
S-adenosylmethione:2-demthylmenaquinone methyltransferase (menaquinone 8) | 2-Demethylmenaquinone 8 + S-Adenosyl-L-methionine ⇌ S-Adenosyl-L-homocysteine + H+ + Menaquinone 8 | cytoplasm | - | 1234600.3.1568.peg | -
Chorismate dehydratase | chorismate → 3-[(1-Carboxyvinyl)oxy]benzoate + H2O | cytoplasm | - | 1234600.3.812.peg | -
Aminodeoxyfutalosine synthase | 3-[(1-Carboxyvinyl)oxy]benzoate + S-Adenosyl-L-methionine + H2O → 6-Amino-6-deoxyfutalosine + Bicarbonate + L-methionine | cytoplasm | - | 1234600.3.686.peg | -
Aminodeoxyfutalosine deaminase | 6-Amino-6-deoxyfutalosine + H2O → Futalosinate + Ammonium | cytoplasm | - | 1234600.3.92.peg | -
Futalosine hydrolase | Futalosinate + H2O → Dehypoxanthine futalosinate + Hypoxanthine | cytoplasm | - | 1234600.3.92.peg | -
Dehypoxanthine futalosine:S-adenosyl-L-methionine oxidoreductase (cyclizing) | S-Adenosyl-L-methionine + Dehypoxanthine futalosinate → Cyclic dehypoxanthine futalosine + 5-Deoxyadenosine + H+ + L-methionine | cytoplasm | - | 1234600.3.688.peg | -
1,4-dihydroxy-6-naphthoate synthase (predicted reaction) | Cyclic dehypoxanthine futalosine → 1,4-dihydroxy-6-naphthoate + D-Glyceraldehyde | cytoplasm | - | 1234600.3.160.peg | -
1,4-dihydroxy-6-naphthoate octaprenyltransferase (predicted reaction) | 1,4-dihydroxy-6-naphthoate + H+ + all-trans-Octaprenyl diphosphate → 2-Demethylmenaquinol 8 + CO2 + Diphosphate | cytoplasm | - | 1234600.3.409.peg or 1234600.3.1433.peg | -
S-adenosylmethione:2-demthylmenaquinole methyltransferase (menaquinone 8) | 2-Demethylmenaquinol 8 + S-Adenosyl-L-methionine → S-Adenosyl-L-homocysteine + H+ + Menaquinol 8 | cytoplasm | 2.1.1.163 | - | -
Aminodeoxyfutalosine nucleosidase | 6-Amino-6-deoxyfutalosine + H2O → Adenine + Dehypoxanthine futalosinate + H+ | cytoplasm | - | 1234600.3.92.peg | -
Chorismate pyruvate lyase | chorismate → 4-hydroxybenzoate + Pyruvate | cytoplasm | 4.1.3.40 | - | -
Hydroxybenzoate octaprenyltransferase | 4-hydroxybenzoate + all-trans-Octaprenyl diphosphate → 3-Octaprenyl-4-hydroxybenzoate + Diphosphate | cytoplasm | 2.5.1.39 | - | -
Octaprenyl-hydroxybenzoate decarboxylase | 3-Octaprenyl-4-hydroxybenzoate + H+ → 2-Octaprenylphenol + CO2 | cytoplasm | 4.1.1.- | - | -
2-Octaprenylphenol hydroxylase (anaerobic) | 2-Octaprenylphenol + 2 ATP + 3 H2O + NAD+ → 2-Octaprenyl-6-hydroxyphenol + 2 ADP + 3 H+ + NADH + 2 phosphate | cytoplasm | - | - | -
2-octaprenyl-6-hydroxyphenol methylase | 2-Octaprenyl-6-hydroxyphenol + S-Adenosyl-L-methionine → 2-Octaprenyl-6-methoxyphenol + S-Adenosyl-L-homocysteine + H+ | cytoplasm | 2.1.1.222, 2.1.1.64 | - | -
2-octaprenyl-6-methoxyphenol hydroxylase (anaerobic) | 2-Octaprenyl-6-methoxyphenol + 2 ATP + 3 H2O + NAD+ → 2-Octaprenyl-6-methoxy-1,4-benzoquinol + 2 ADP + 3 H+ + NADH + 2 phosphate | cytoplasm | 1.14.13.- | - | -
2-Octaprenyl-6-methoxy-benzoquinol methylase | 2-Octaprenyl-6-methoxy-1,4-benzoquinol + S-Adenosyl-L-methionine → 2-Octaprenyl-3-methyl-6-methoxy- 1,4-benzoquinol + S-Adenosyl-L-homocysteine + H+ | cytoplasm | 2.1.1.201 | - | -
2-Octaprenyl-3-methyl-6-methoxy-1,4-benzoquinol hydroxylase (anaerobic) | 2-Octaprenyl-3-methyl-6-methoxy- 1,4-benzoquinol + 2 ATP + 3 H2O + NAD+ → 2-Octaprenyl-3-methyl-5-hydroxy-6-methoxy-1,4-benzoquinol + 2 ADP + 3 H+ + NADH + 2 phosphate | cytoplasm | 1.14.13.- | - | -
3-Dimethylubiquinonol 3-methyltransferase | 2-Octaprenyl-3-methyl-5-hydroxy-6-methoxy-1,4-benzoquinol + S-Adenosyl-L-methionine → S-Adenosyl-L-homocysteine + H+ + Ubiquinol-8 | cytoplasm | 2.1.1.64 | - | -

Genes: 1234600.3.92.peg, 1234600.3.686.peg, 1234600.3.1568.peg, 1234600.3.812.peg, 1234600.3.409.peg, 1234600.3.1433.peg, 1234600.3.160.peg, 1234600.3.688.peg

Subsystem: Ubiquinone and other terpenoid-quinone biosynthesis